Path2Models BMID000000141001: Glycerolipid metabolism
Organism: Maribacter sp. (strain HTCC2170 / KCCM 42371)
9 reactions and 12 genes.
The model assigns no subsystems; reactions are grouped by the KEGG pathway of their KEGG reaction, so a group may be only a fragment of its pathway. Arrows are two-way because the pipeline did not curate directions.

1. ATP:(R)-glycerate 3-phosphotransferase (MNXR2756_i), EC 2.7.1.31
   H(+) + 3-phospho-D-glycerate + ADP <=> D-glycerate + ATP  (intracellular)
   Genes: FB2170_06465
   KEGG R01514

2. D-Glyceraldehyde:NAD+ oxidoreductase (MNXR2740_i), EC 1.2.1.3
   H2O + D-glyceraldehyde + NAD(+) <=> 2 H(+) + NADH(2-) + D-glycerate  (intracellular)
   Genes: FB2170_06810 or FB2170_12341
   KEGG R01752

3. Digalactosyl-diacylglycerol galactohydrolase (MNXR36039_i), EC 3.2.1.22
   3-[alpha-D-galactosyl-(1->6)-beta-D-galactosyl]-1,2-diacyl-sn-glycerol + H2O <=> D-galactopyranose + 1,2-diacyl-3-beta-D-galactosyl-sn-glycerol  (intracellular)
   Genes: FB2170_04735 or FB2170_11716
   KEGG R04470

4. acyl-CoA:1-acyl-sn-glycerol-3-phosphate 2-O-acyltransferase (MNXR7806_i), EC 2.3.1.51
   a 1,2-diacylglycerol-3-phosphate + CoA <=> 1-acyl-sn-glycerol 3-phosphate + acyl-CoA  (intracellular)
   Genes: FB2170_05070 or FB2170_05530 or MetaCyc_GH3X_1383_MONOMER
   KEGG R02241

5. acyl-CoA:sn-glycerol-3-phosphate 1-O-acyltransferase (MNXR6027_i), EC 2.3.1.15
   CoA + 1-acyl-sn-glycerol 3-phosphate <=> acyl-CoA + sn-glycerol 3-phosphate(2-)  (intracellular)
   KEGG R00851

6. ATP:glycerol 3-phosphotransferase (MNXR2771_i), EC 2.7.1.30
   H(+) + sn-glycerol 3-phosphate(2-) + ADP <=> ATP + alditol  (intracellular)
   Genes: FB2170_06875 or MetaCyc_GH3X_1640_MONOMER
   KEGG R00847

7. sn-glycerol-3-phosphate phosphohydrolase (MNXR2452_i), EC 3.1.3.21
   H2O + sn-glycerol 3-phosphate(2-) <=> alditol + phosphate  (intracellular)
   Genes: FB2170_06875
   KEGG R00841

8. ATP:1,2-diacylglycerol 3-phosphotransferase (MNXR1417_i), EC 2.7.1.107
   H(+) + a 1,2-diacylglycerol-3-phosphate + ADP <=> ATP + 1,2-diacyl-sn-glycerol  (intracellular)
   Genes: FB2170_12531 or MetaCyc_GH3X_2743_MONOMER
   KEGG R02240

9. 1,2-diacyl-sn-glycerol 3-phosphate phosphohydrolase (MNXR4097_i), EC 3.1.3.4, 3.1.3.81
   1,2-diacyl-sn-glycerol + phosphate <=> a 1,2-diacylglycerol-3-phosphate + H2O  (intracellular)
   Genes: FB2170_12531
   KEGG R02239